model_acidophilus_test (BioSystemsUM/biomeneco): Tropane, piperidine and pyridine alkaloid biosynthesis
Organism: an organism or community that the file does not name
71 reactions.

- NAD+ + Phenyllactate ⇌ H+ + NADH + Phenylpyruvate in the inside. Phenyllactate + NAD+ <=> Phenylpyruvate + NADH + H+ (EC 1.1.1.237, 1.1.1.110), no gene assigned.
- 2-Oxoglutarate + L-Phenylalanine ⇌ L-Glutamate + Phenylpyruvate in the inside. L-Phenylalanine + 2-Oxoglutarate <=> Phenylpyruvate + L-Glutamate (EC 2.6.1.57, 2.6.1.5, 2.6.1.1, 2.6.1.9), no gene assigned.
- NADP+ + Phenyllactate ⇌ H+ + NADPH + Phenylpyruvate in the inside. Phenyllactate + NADP+ <=> Phenylpyruvate + NADPH + H+ (EC 1.1.1.237), no gene assigned.
- Pyruvate + L-Phenylalanine ⇌ L-Alanine + Phenylpyruvate in the inside. L-Phenylalanine + Pyruvate <=> Phenylpyruvate + L-Alanine (EC 2.6.1.58), no gene assigned.
- 3 Cadaverine + 4 Pyruvate ⇌ 3 H2O + 17-Oxosparteine + 4 L-Alanine in the inside. 3 Cadaverine + 4 Pyruvate <=> 17-Oxosparteine + 4 L-Alanine + 3 H2O, no gene assigned.
- 17-Oxosparteine ⇌ Lupanine in the inside. 17-Oxosparteine <=> Lupanine, no gene assigned.
- Lupanine ⇌ 13-Hydroxylupanine in the inside. Lupanine <=> 13-Hydroxylupanine, no gene assigned.
- 13-Hydroxylupanine + 2-Methylbut-2-enoyl-CoA ⇌ 13-(2-Methylcrotonoyl)oxylupanine + CoA in the inside. 2-Methylbut-2-enoyl-CoA + 13-Hydroxylupanine <=> CoA + 13-(2-Methylcrotonoyl)oxylupanine (EC 2.3.1.93), no gene assigned.
- (S)-2,3,4,5-Tetrahydropyridine-2-carboxylate ⇌ L-Pipecolate in the inside. (S)-2,3,4,5-Tetrahydropyridine-2-carboxylate <=> L-Pipecolate, no gene assigned.
- L-Pipecolate + NAD+ ⇌ H+ + NADH + Delta1-Piperideine-2-carboxylate in the inside. L-Pipecolate + NAD+ <=> Delta1-Piperideine-2-carboxylate + NADH + H+ (EC 1.5.1.1), no gene assigned.
- 6-Amino-2-oxohexanoate ⇌ H2O + Delta1-Piperideine-2-carboxylate in the inside. 6-Amino-2-oxohexanoate <=> Delta1-Piperideine-2-carboxylate + H2O, no gene assigned.
- L-Pipecolate + NADP+ ⇌ H+ + NADPH + Delta1-Piperideine-2-carboxylate in the inside. L-Pipecolate + NADP+ <=> Delta1-Piperideine-2-carboxylate + NADPH + H+ (EC 1.5.1.21, 1.5.1.1), no gene assigned.
- L-Pipecolate ⇌ 1-Indolizidinone in the inside. L-Pipecolate <=> 1-Indolizidinone, no gene assigned.
- 1-Indolizidinone ⇌ Slaframine in the inside. 1-Indolizidinone <=> Slaframine, no gene assigned.
- 1-Indolizidinone ⇌ Swainsonine in the inside. 1-Indolizidinone <=> Swainsonine, no gene assigned.
- Phenyllactate + UDP-glucose ⇌ UDP + Phenyllactylglucose in the inside. Phenyllactate + UDP-glucose <=> Phenyllactylglucose + UDP, no gene assigned.
- Tropine + Phenyllactylglucose ⇌ D-Glucose + Littorine in the inside. Tropine + Phenyllactylglucose <=> Littorine + D-Glucose, no gene assigned.
- Littorine ⇌ Hyoscyamine aldehyde in the inside. Littorine <=> Hyoscyamine aldehyde, no gene assigned.
- Hyoscyamine aldehyde ⇌ L-Hyoscyamine in the inside. Hyoscyamine aldehyde <=> L-Hyoscyamine, no gene assigned.
- Oxygen + L-Hyoscyamine + 2-Oxoglutarate ⇌ Succinate + (6S)-Hydroxyhyoscyamine + CO2 in the inside. L-Hyoscyamine + 2-Oxoglutarate + Oxygen <=> (6S)-Hydroxyhyoscyamine + Succinate + CO2 (EC 1.14.11.11), no gene assigned.
- Oxygen + (6S)-Hydroxyhyoscyamine + 2-Oxoglutarate ⇌ H2O + Succinate + Scopolamine + CO2 in the inside. (6S)-Hydroxyhyoscyamine + 2-Oxoglutarate + Oxygen <=> Scopolamine + Succinate + CO2 + H2O (EC 1.14.20.13), no gene assigned.
- Putrescine + S-Adenosyl-L-methionine ⇌ N-Methylputrescine + S-Adenosyl-L-homocysteine in the inside. S-Adenosyl-L-methionine + Putrescine <=> S-Adenosyl-L-homocysteine + N-Methylputrescine (EC 2.1.1.53), no gene assigned.
- Oxygen + H+ + N-Methylputrescine ⇌ Ammonia + 1-Methylpyrrolinium + Hydrogen peroxide in the inside. N-Methylputrescine + Oxygen + H+ <=> 1-Methylpyrrolinium + Hydrogen peroxide + Ammonia (EC 1.4.3.21), no gene assigned.
- 1-Methylpyrrolinium ⇌ Ecgonine methyl ester in the inside. 1-Methylpyrrolinium <=> Ecgonine methyl ester, no gene assigned.
- H2O + Cocaine ⇌ Ecgonine methyl ester + Benzoate in the inside. Cocaine + H2O <=> Ecgonine methyl ester + Benzoate (EC 3.1.1.1, 3.1.1.84), no gene assigned.
- Ecgonine methyl ester + H2O ⇌ Ecgonine + Methanol in the inside. Ecgonine methyl ester + H2O <=> Ecgonine + Methanol, no gene assigned.
- Ecgonine ⇌ Pseudoecgonine in the inside. Ecgonine <=> Pseudoecgonine, no gene assigned.
- Pseudoecgonine + ATP + CoA ⇌ AMP + Pseudoecgonyl-CoA in the inside. Pseudoecgonine + ATP + CoA <=> Pseudoecgonyl-CoA + AMP, no gene assigned.
- Ecgonine methyl ester + Benzoyl-CoA ⇌ Cocaine + CoA in the inside. Ecgonine methyl ester + Benzoyl-CoA <=> Cocaine + CoA, no gene assigned.
- Nicotine + H+ + CO2 ⇌ Nicotinate + 1-Methylpyrrolinium in the inside. Nicotine + CO2 + H+ <=> 1-Methylpyrrolinium + Nicotinate, no gene assigned.
- Nicotinate ⇌ 3,6-Dihydronicotinic acid in the inside. Nicotinate <=> 3,6-Dihydronicotinic acid, no gene assigned.
- 3,6-Dihydronicotinic acid ⇌ 3,6-Dihydropyridine in the inside. 3,6-Dihydronicotinic acid <=> 3,6-Dihydropyridine, no gene assigned.
- Nicotinate + 3,6-Dihydropyridine ⇌ Anatabine + CO2 in the inside. Nicotinate + 3,6-Dihydropyridine <=> Anatabine + CO2, no gene assigned.
- Anabasine + CO2 ⇌ Piperideine + Nicotinate in the inside. Anabasine + CO2 <=> Piperideine + Nicotinate, no gene assigned.
- Piperideine + trans-Cinnamate + Benzoyl-CoA ⇌ Lobelanine + CoA in the inside. Piperideine + trans-Cinnamate + Benzoyl-CoA <=> Lobelanine + CoA, no gene assigned.
- Lobelanine ⇌ Lobeline in the inside. Lobelanine <=> Lobeline, no gene assigned.
- 5-Aminopentanal ⇌ Piperideine in the inside. 5-Aminopentanal <=> Piperideine, no gene assigned.
- Piperideine + Pelletierine ⇌ L-(+)-Anaferine in the inside. Piperideine + Pelletierine <=> L-(+)-Anaferine, no gene assigned.
- H2O + Piperideine + Acetoacetyl-CoA ⇌ Pelletierine + CO2 + CoA in the inside. Piperideine + Acetoacetyl-CoA + H2O <=> Pelletierine + CoA + CO2, no gene assigned.
- Pelletierine ⇌ N-Methylpelletierine in the inside. Pelletierine <=> N-Methylpelletierine, no gene assigned.
- N-Methylpelletierine ⇌ Pseudopelletierine in the inside. N-Methylpelletierine <=> Pseudopelletierine, no gene assigned.
- Piperideine ⇌ Piperidine in the inside. Piperideine <=> Piperidine, no gene assigned.
- Piperidine + (E,E)-Piperoyl-CoA ⇌ Piperine + CoA in the inside. (E,E)-Piperoyl-CoA + Piperidine <=> CoA + Piperine (EC 2.3.1.145), no gene assigned.
- Piperideine + trans-Cinnamate ⇌ (-)-Sedamine in the inside. Piperideine + trans-Cinnamate <=> (-)-Sedamine, no gene assigned.
- 1-Methylpyrrolinium ⇌ Cuscohygrine in the inside. 1-Methylpyrrolinium <=> Cuscohygrine, no gene assigned.
- H2O + 1-Methylpyrrolinium + 2 Malonyl-CoA ⇌ H+ + 4-(1-Methyl-2-pyrrolidinyl)-3-oxobutanoate + 2 CO2 + 2 CoA in the inside. 1-Methylpyrrolinium + 2 Malonyl-CoA + H2O <=> 4-(1-Methyl-2-pyrrolidinyl)-3-oxobutanoate + 2 CoA + 2 CO2 + H+ (EC 2.3.1.74), no gene assigned.
- 4-(1-Methyl-2-pyrrolidinyl)-3-oxobutanoate ⇌ Hygrine in the inside. 4-(1-Methyl-2-pyrrolidinyl)-3-oxobutanoate <=> Hygrine, no gene assigned.
- 4-(1-Methyl-2-pyrrolidinyl)-3-oxobutanoate ⇌ Tropinone in the inside. 4-(1-Methyl-2-pyrrolidinyl)-3-oxobutanoate <=> Tropinone, no gene assigned.
- NADP+ + Tropine ⇌ Tropinone + H+ + NADPH in the inside. Tropine + NADP+ <=> Tropinone + NADPH + H+ (EC 1.1.1.206), no gene assigned.
- Tropinone + H+ + NADPH ⇌ NADP+ + Pseudotropine in the inside. Tropinone + NADPH + H+ <=> Pseudotropine + NADP+ (EC 1.1.1.236), no gene assigned.
- Pseudotropine ⇌ Calystegin A3 in the inside. Pseudotropine <=> Calystegin A3, no gene assigned.
- Pseudotropine + Acetyl-CoA ⇌ Acetylpseudotropine + CoA in the inside. Acetyl-CoA + Pseudotropine <=> CoA + Acetylpseudotropine (EC 2.3.1.186), no gene assigned.
- L-Phenylalanine ⇌ Tropate in the inside. L-Phenylalanine <=> Tropate, no gene assigned.
- H2O + Atropine ⇌ Tropate + Tropine in the inside. Atropine + H2O <=> Tropine + Tropate (EC 3.1.1.10), no gene assigned.
- Tropine + Acetyl-CoA ⇌ CoA + Acetyltropine in the inside. Acetyl-CoA + Tropine <=> CoA + Acetyltropine (EC 2.3.1.185), no gene assigned.
- 2 Putrescine ⇌ sym-Homospermidine + Ammonia in the inside. 2 Putrescine <=> sym-Homospermidine + Ammonia (EC 2.5.1.44), no gene assigned.
- sym-Homospermidine ⇌ Trachelanthamidine in the inside. sym-Homospermidine <=> Trachelanthamidine, no gene assigned.
- Trachelanthamidine ⇌ Retronecine in the inside. Trachelanthamidine <=> Retronecine, no gene assigned.
- Retronecine + 2 L-Isoleucine ⇌ Senecionine in the inside. Retronecine + 2 L-Isoleucine <=> Senecionine, no gene assigned.
- Oxygen + H+ + Senecionine + NADPH ⇌ H2O + NADP+ + Senecionine N-oxide in the inside. Senecionine + NADPH + H+ + Oxygen <=> Senecionine N-oxide + NADP+ + H2O (EC 1.14.13.101), no gene assigned.
- Nicotine ⇌ Nornicotine in the inside. Nicotine <=> Nornicotine, no gene assigned.
- Phenyllactate + (E)-Cinnamoyl-CoA ⇌ (R)-Phenyllactyl-CoA + trans-Cinnamate in the inside. (E)-Cinnamoyl-CoA + Phenyllactate <=> trans-Cinnamate + (R)-Phenyllactyl-CoA (EC 2.8.3.17), no gene assigned.
- H2O + (S)-2,3,4,5-Tetrahydropyridine-2-carboxylate ⇌ L-2-Aminoadipate 6-semialdehyde in the inside. (S)-2,3,4,5-Tetrahydropyridine-2-carboxylate + H2O <=> L-2-Aminoadipate 6-semialdehyde (EC 1.2.1.31, 1.4.1.18), no gene assigned.
- H2O + NAD+ + L-Lysine ⇌ H+ + Ammonia + NADH + L-2-Aminoadipate 6-semialdehyde in the inside. L-Lysine + NAD+ + H2O <=> L-2-Aminoadipate 6-semialdehyde + NADH + Ammonia + H+ (EC 1.4.1.18), no gene assigned.
- H2O + Oxygen + L-Lysine ⇌ Ammonia + 6-Amino-2-oxohexanoate + Hydrogen peroxide in the inside. L-Lysine + Oxygen + H2O <=> 6-Amino-2-oxohexanoate + Ammonia + Hydrogen peroxide (EC 1.4.3.14), no gene assigned.
- L-Lysine ⇌ Cadaverine + CO2 in the inside. L-Lysine <=> Cadaverine + CO2 (EC 4.1.1.18), no gene assigned.
- Cadaverine ⇌ (-)-Sparteine in the inside. Cadaverine <=> (-)-Sparteine, no gene assigned.
- (-)-Sparteine ⇌ Cytisine in the inside. (-)-Sparteine <=> Cytisine, no gene assigned.
- H2O + Oxygen + Cadaverine ⇌ 5-Aminopentanal + Ammonia + Hydrogen peroxide in the inside. Cadaverine + H2O + Oxygen <=> 5-Aminopentanal + Ammonia + Hydrogen peroxide (EC 1.4.3.21), no gene assigned.
- Cadaverine ⇌ Lupinine in the inside. Cadaverine <=> Lupinine, no gene assigned.
- Anabasine ⇌ Anatalline in the inside. Anabasine <=> Anatalline, no gene assigned.